A KEGG organism pathway
Organism: Burkholderia mallei NCTC 10229 (Prokaryotes > Bacteria > Betaproteobacteria > Burkholderia)
Genes are placed on KEGG's reference pathway by orthology. The organism may not use every step.

Reaction sequence 1:
1) Palmitoyl-CoA => trans-Hexadec-2-enoyl-CoA. Palmitoyl-CoA + FAD <=> trans-Hexadec-2-enoyl-CoA + FADH2 (R01279, EC 1.3.8.7, 1.3.8.8). Catalysed by acyl-CoA dehydrogenase: BMA10229_A1462, BMA10229_A2197, BMA10229_A0715, BMA10229_1621; long-chain-acyl-CoA dehydrogenase: BMA10229_A1825.
2) trans-Hexadec-2-enoyl-CoA <=> (S)-3-Hydroxyhexadecanoyl-CoA. (S)-3-Hydroxyhexadecanoyl-CoA <=> trans-Hexadec-2-enoyl-CoA + H2O (R04738, EC 4.2.1.17). Catalysed by enoyl-CoA hydratase: BMA10229_0930; 3-hydroxyacyl-CoA dehydrogenase / enoyl-CoA hydratase / 3-hydroxybutyryl-CoA epimerase: BMA10229_A1822.
3) (S)-3-Hydroxyhexadecanoyl-CoA <=> 3-Oxopalmitoyl-CoA. (S)-3-Hydroxyhexadecanoyl-CoA + NAD+ <=> 3-Oxopalmitoyl-CoA + NADH + H+ (R04737, EC 1.1.1.35). Catalysed by 3-hydroxyacyl-CoA dehydrogenase / enoyl-CoA hydratase / 3-hydroxybutyryl-CoA epimerase: BMA10229_A1822; 3-hydroxyacyl-CoA dehydrogenase: BMA10229_A3376, BMA10229_A2331, BMA10229_A1382.
4) 3-Oxopalmitoyl-CoA <=> Tetradecanoyl-CoA + Acetyl-CoA. Tetradecanoyl-CoA + Acetyl-CoA <=> CoA + 3-Oxopalmitoyl-CoA (R03991, EC 2.3.1.16). Catalysed by acetyl-CoA acyltransferase: BMA10229_A2332.
5) Tetradecanoyl-CoA => trans-Tetradec-2-enoyl-CoA. Tetradecanoyl-CoA + FAD <=> trans-Tetradec-2-enoyl-CoA + FADH2 (R03990, EC 1.3.8.7, 1.3.8.8). Catalysed by acyl-CoA dehydrogenase: BMA10229_A1462, BMA10229_A2197, BMA10229_A0715, BMA10229_1621; long-chain-acyl-CoA dehydrogenase: BMA10229_A1825.
6) trans-Tetradec-2-enoyl-CoA <=> (S)-3-Hydroxytetradecanoyl-CoA. (S)-3-Hydroxytetradecanoyl-CoA <=> trans-Tetradec-2-enoyl-CoA + H2O (R04740, EC 4.2.1.17). Catalysed by enoyl-CoA hydratase: BMA10229_0930; 3-hydroxyacyl-CoA dehydrogenase / enoyl-CoA hydratase / 3-hydroxybutyryl-CoA epimerase: BMA10229_A1822.
7) (S)-3-Hydroxytetradecanoyl-CoA <=> 3-Oxotetradecanoyl-CoA. (S)-3-Hydroxytetradecanoyl-CoA + NAD+ <=> 3-Oxotetradecanoyl-CoA + NADH (R04739, EC 1.1.1.35). Catalysed by 3-hydroxyacyl-CoA dehydrogenase / enoyl-CoA hydratase / 3-hydroxybutyryl-CoA epimerase: BMA10229_A1822; 3-hydroxyacyl-CoA dehydrogenase: BMA10229_A3376, BMA10229_A2331, BMA10229_A1382.
8) 3-Oxotetradecanoyl-CoA <=> Lauroyl-CoA + Acetyl-CoA. Lauroyl-CoA + Acetyl-CoA <=> CoA + 3-Oxotetradecanoyl-CoA (R03858, EC 2.3.1.16). Catalysed by acetyl-CoA acyltransferase: BMA10229_A2332.
9) Lauroyl-CoA => 2-trans-Dodecenoyl-CoA. Lauroyl-CoA + FAD <=> 2-trans-Dodecenoyl-CoA + FADH2 (R03857, EC 1.3.8.7, 1.3.8.8). Catalysed by acyl-CoA dehydrogenase: BMA10229_A1462, BMA10229_A2197, BMA10229_A0715, BMA10229_1621; long-chain-acyl-CoA dehydrogenase: BMA10229_A1825.
10) 2-trans-Dodecenoyl-CoA <=> (S)-3-Hydroxydodecanoyl-CoA. (S)-3-Hydroxydodecanoyl-CoA <=> 2-trans-Dodecenoyl-CoA + H2O (R04170, EC 4.2.1.17). Catalysed by enoyl-CoA hydratase: BMA10229_0930; 3-hydroxyacyl-CoA dehydrogenase / enoyl-CoA hydratase / 3-hydroxybutyryl-CoA epimerase: BMA10229_A1822.
11) (S)-3-Hydroxydodecanoyl-CoA <=> 3-Oxododecanoyl-CoA. (S)-3-Hydroxydodecanoyl-CoA + NAD+ <=> 3-Oxododecanoyl-CoA + NADH + H+ (R04741, EC 1.1.1.35). Catalysed by 3-hydroxyacyl-CoA dehydrogenase / enoyl-CoA hydratase / 3-hydroxybutyryl-CoA epimerase: BMA10229_A1822; 3-hydroxyacyl-CoA dehydrogenase: BMA10229_A3376, BMA10229_A2331, BMA10229_A1382.
12) 3-Oxododecanoyl-CoA <=> Decanoyl-CoA + Acetyl-CoA. Decanoyl-CoA + Acetyl-CoA <=> CoA + 3-Oxododecanoyl-CoA (R04742, EC 2.3.1.16). Catalysed by acetyl-CoA acyltransferase: BMA10229_A2332.
13) Decanoyl-CoA => trans-Dec-2-enoyl-CoA. Decanoyl-CoA + FAD <=> trans-Dec-2-enoyl-CoA + FADH2 (R04754, EC 1.3.8.7, 1.3.8.8). Catalysed by acyl-CoA dehydrogenase: BMA10229_A1462, BMA10229_A2197, BMA10229_A0715, BMA10229_1621; long-chain-acyl-CoA dehydrogenase: BMA10229_A1825.
14) trans-Dec-2-enoyl-CoA <=> (S)-Hydroxydecanoyl-CoA. (S)-Hydroxydecanoyl-CoA <=> trans-Dec-2-enoyl-CoA + H2O (R04744, EC 4.2.1.17). Catalysed by enoyl-CoA hydratase: BMA10229_0930; 3-hydroxyacyl-CoA dehydrogenase / enoyl-CoA hydratase / 3-hydroxybutyryl-CoA epimerase: BMA10229_A1822.
15) (S)-Hydroxydecanoyl-CoA <=> 3-Oxodecanoyl-CoA. (S)-Hydroxydecanoyl-CoA + NAD+ <=> 3-Oxodecanoyl-CoA + NADH + H+ (R04743, EC 1.1.1.35). Catalysed by 3-hydroxyacyl-CoA dehydrogenase: BMA10229_A3376, BMA10229_A2331, BMA10229_A1382.
16) 3-Oxodecanoyl-CoA <=> Octanoyl-CoA + Acetyl-CoA. Octanoyl-CoA + Acetyl-CoA <=> CoA + 3-Oxodecanoyl-CoA (R03778, EC 2.3.1.16). Catalysed by acetyl-CoA acyltransferase: BMA10229_A2332.
17) Octanoyl-CoA => trans-Oct-2-enoyl-CoA. Octanoyl-CoA + FAD <=> trans-Oct-2-enoyl-CoA + FADH2 (R03777, EC 1.3.8.7, 1.3.8.8). Catalysed by acyl-CoA dehydrogenase: BMA10229_A1462, BMA10229_A2197, BMA10229_A0715, BMA10229_1621; long-chain-acyl-CoA dehydrogenase: BMA10229_A1825.
18) trans-Oct-2-enoyl-CoA <=> (S)-3-Hydroxyoctanoyl-CoA. (S)-3-Hydroxyoctanoyl-CoA <=> trans-Oct-2-enoyl-CoA + H2O (R04746, EC 4.2.1.17). Catalysed by enoyl-CoA hydratase: BMA10229_0930; 3-hydroxyacyl-CoA dehydrogenase / enoyl-CoA hydratase / 3-hydroxybutyryl-CoA epimerase: BMA10229_A1822.
19) (S)-3-Hydroxyoctanoyl-CoA <=> 3-Oxooctanoyl-CoA. (S)-3-Hydroxyoctanoyl-CoA + NAD+ <=> 3-Oxooctanoyl-CoA + NADH + H+ (R04745, EC 1.1.1.35). Catalysed by 3-hydroxyacyl-CoA dehydrogenase / enoyl-CoA hydratase / 3-hydroxybutyryl-CoA epimerase: BMA10229_A1822; 3-hydroxyacyl-CoA dehydrogenase: BMA10229_A3376, BMA10229_A2331, BMA10229_A1382.
20) 3-Oxooctanoyl-CoA <=> Hexanoyl-CoA + Acetyl-CoA. Hexanoyl-CoA + Acetyl-CoA <=> CoA + 3-Oxooctanoyl-CoA (R04747, EC 2.3.1.16). Catalysed by acetyl-CoA acyltransferase: BMA10229_A2332.
21) Hexanoyl-CoA => trans-Hex-2-enoyl-CoA. Hexanoyl-CoA + FAD <=> trans-Hex-2-enoyl-CoA + FADH2 (R04751, EC 1.3.8.7, 1.3.8.8). Catalysed by acyl-CoA dehydrogenase: BMA10229_A1462, BMA10229_A2197, BMA10229_A0715, BMA10229_1621; long-chain-acyl-CoA dehydrogenase: BMA10229_A1825.
22) trans-Hex-2-enoyl-CoA <=> (S)-Hydroxyhexanoyl-CoA. (S)-Hydroxyhexanoyl-CoA <=> trans-Hex-2-enoyl-CoA + H2O (R04749, EC 4.2.1.17). Catalysed by enoyl-CoA hydratase: BMA10229_0930; 3-hydroxyacyl-CoA dehydrogenase / enoyl-CoA hydratase / 3-hydroxybutyryl-CoA epimerase: BMA10229_A1822.
23) (S)-Hydroxyhexanoyl-CoA <=> 3-Oxohexanoyl-CoA. (S)-Hydroxyhexanoyl-CoA + NAD+ <=> 3-Oxohexanoyl-CoA + NADH + H+ (R04748, EC 1.1.1.35). Catalysed by 3-hydroxyacyl-CoA dehydrogenase / enoyl-CoA hydratase / 3-hydroxybutyryl-CoA epimerase: BMA10229_A1822; 3-hydroxyacyl-CoA dehydrogenase: BMA10229_A3376, BMA10229_A2331, BMA10229_A1382.
24) 3-Oxohexanoyl-CoA <=> Butanoyl-CoA + Acetyl-CoA. Acetyl-CoA + Butanoyl-CoA <=> CoA + 3-Oxohexanoyl-CoA (R01177, EC 2.3.1.16, 2.3.1.9). Catalysed by acetyl-CoA C-acetyltransferase: BMA10229_A0091, phbA (BMA10229_A0086), BMA10229_A3378, BMA10229_A2010, BMA10229_A1823; acetyl-CoA acyltransferase: BMA10229_A2332.
25) Butanoyl-CoA => Crotonoyl-CoA. Butanoyl-CoA + FAD <=> FADH2 + Crotonoyl-CoA (R01175, EC 1.3.8.7). Catalysed by acyl-CoA dehydrogenase: BMA10229_A1462, BMA10229_A2197, BMA10229_A0715, BMA10229_1621.
26) Crotonoyl-CoA <=> (S)-3-Hydroxybutanoyl-CoA. (S)-3-Hydroxybutanoyl-CoA <=> Crotonoyl-CoA + H2O (R03026, EC 4.2.1.17). Catalysed by enoyl-CoA hydratase: BMA10229_0930; 3-hydroxyacyl-CoA dehydrogenase / enoyl-CoA hydratase / 3-hydroxybutyryl-CoA epimerase: BMA10229_A1822.
27) (S)-3-Hydroxybutanoyl-CoA <=> Acetoacetyl-CoA. (S)-3-Hydroxybutanoyl-CoA + NAD+ <=> Acetoacetyl-CoA + NADH + H+ (R01975, EC 1.1.1.35). Catalysed by 3-hydroxyacyl-CoA dehydrogenase / enoyl-CoA hydratase / 3-hydroxybutyryl-CoA epimerase: BMA10229_A1822; 3-hydroxyacyl-CoA dehydrogenase: BMA10229_A3376, BMA10229_A2331, BMA10229_A1382.
28) Acetoacetyl-CoA <=> Acetyl-CoA. 2 Acetyl-CoA <=> CoA + Acetoacetyl-CoA (R00238, EC 2.3.1.16, 2.3.1.9). Catalysed by acetyl-CoA C-acetyltransferase: BMA10229_A0091, phbA, BMA10229_A3378, BMA10229_A2010, BMA10229_A1823; acetyl-CoA acyltransferase: BMA10229_A2332.

Further reactions:
- Hexadecanoic acid <=> Palmitoyl-CoA. ATP + Hexadecanoic acid + CoA <=> AMP + Palmitoyl-CoA + Diphosphate (R01280, EC 6.2.1.3). Catalysed by long-chain-fatty-acid---CoA ligase: fadD (BMA10229_A0131), BMA10229_A2505.
- (S)-3-Hydroxybutanoyl-CoA <=> (R)-3-Hydroxybutanoyl-CoA (R03276, EC 5.1.2.3). Catalysed by 3-hydroxyacyl-CoA dehydrogenase / enoyl-CoA hydratase / 3-hydroxybutyryl-CoA epimerase: BMA10229_A1822.
- Glutaryl-CoA => Crotonoyl-CoA. Glutaryl-CoA + FAD <=> FADH2 + Crotonoyl-CoA + CO2 (R02487, EC 1.3.8.6). Catalysed by glutaryl-CoA dehydrogenase: gcdH (BMA10229_A2678).
- Primary alcohol <=> Aldehyde. Primary alcohol + NAD+ <=> Aldehyde + NADH + H+ (R00623, EC 1.1.1.1). Catalysed by S-(hydroxymethyl)glutathione dehydrogenase / alcohol dehydrogenase: BMA10229_A2456.
- Aldehyde <=> Fatty acid. Aldehyde + NAD+ + H2O <=> Fatty acid + NADH + H+ (R00631, EC 1.2.1.3). Catalysed by aldehyde dehydrogenase (NAD+): aldA (BMA10229_A0102), BMA10229_A3006.
- Fatty acid => omega-Hydroxy fatty acid. Fatty acid + Oxygen + 2 Reduced rubredoxin + 2 H+ <=> omega-Hydroxy fatty acid + 2 Oxidized rubredoxin + H2O (R01347, EC 1.14.15.3). Catalysed by alkane 1-monooxygenase: alkB (BMA10229_A2910).
- Oxidized rubredoxin => Reduced rubredoxin. 2 Reduced rubredoxin + NAD+ + H+ <=> 2 Oxidized rubredoxin + NADH (R02000, EC 1.18.1.3). Catalysed by 3-phenylpropionate/trans-cinnamate dioxygenase ferredoxin reductase component: BMA10229_0585.
- Reduced rubredoxin + Alkane => Primary alcohol + Oxidized rubredoxin. Alkane + 2 Reduced rubredoxin + Oxygen + 2 H+ <=> 2 Oxidized rubredoxin + Primary alcohol + H2O (R02281, EC 1.14.15.3). Catalysed by alkane 1-monooxygenase: alkB.

The pathway described above: Fatty acid degradation - Burkholderia mallei NCTC 10229
KEGG pathway bml00071
Class: Metabolism > Lipid metabolism

Modules complete in this genome:
- beta-Oxidation, acyl-CoA synthesis (M00086)
- beta-Oxidation (M00087)
